2702.170 (emmamglass/Gardnerella_Pangenome): Metabolism of xenobiotics by cytochrome P450
Organism: Gardnerella vaginalis
20 reactions and 2 genes.
The model file names no subsystems; reactions are grouped by the subsystem or pathway that their identifiers have in BiGG, VMH, KEGG or MetaCyc, so a group may be only a fragment of its pathway.
The model names genes by KEGG entries, such as gvg:HMPREF0421_20841. These are probably homologs, not this organism's own genes.

1. Trichloroethanol:NAD+ oxidoreductase (rxn32682_c), EC 1.1.1.1
   Chloral hydrate + NADH + H+ <=> Trichloroethanol + H2O + NAD  (cytosol)
   Genes: gvg:HMPREF0421_20841

2. glutathione-S-transferase (rxn16246_c), EC 2.5.1.18
   2,3-Epoxyaflatoxin B1 + GSH <=> Aflatoxin B1exo-8,9-epoxide-GSH  (cytosol)
   Genes: abs:AZOBR_p1130155

3. 1,1-Dichloroethylene-Epoxide:Glutathione S-(Chloroepoxyethyl)Transferase [2-(S-Glutathionyl)Acetyl-Chloride-Forming] (rxn04895_c), EC 2.5.1.18
   2,2-Dichlorooxirane + GSH <=> 2-(S-Glutathionyl)acetyl chloride + H+ + Cl-  (cytosol)
   Genes: abs:AZOBR_p1130155

4. Trichloroethene:Glutathione S-(1,2-Dichlorovinyl)Transferase (rxn04903_c), EC 2.5.1.18
   TCE + GSH <=> DCVG + H+ + Cl-  (cytosol)
   Genes: abs:AZOBR_p1130155

5. 2-(S-Glutathionyl)Acetyl-Chloride:Glutathione 2-(S-Glutathionyl)Acetyltransferase (rxn07181_c), EC 2.5.1.18
   GSH + 2-(S-Glutathionyl)acetyl chloride <=> 2-(S-Glutathionyl)acetyl glutathione + H+ + Cl-  (cytosol)
   Genes: abs:AZOBR_p1130155

6. Chloroacetyl-Chloride:Glutathione S-Chloroacetyltransferase (rxn04896_c), EC 2.5.1.18
   Chloroacetyl chloride + GSH <=> S-(2-Chloroacetyl)glutathione + H+ + Cl-  (cytosol)
   Genes: abs:AZOBR_p1130155

7. 1-Nitro-5-Hydroxy-6-Glutathionyl-5,6-Dihydronaphthalene Glutathione-Lyase (Epoxide-Forming) (rxn04832_c), EC 2.5.1.18
   1-Nitronaphthalene-5,6-oxide + GSH <=> 1-Nitro-5-hydroxy-6-glutathionyl-5,6-dihydronaphthalene  (cytosol)
   Genes: abs:AZOBR_p1130155

8. 1-Nitro-7-Hydroxy-8-Glutathionyl-7,8-Dihydronaphthalene Glutathione-Lyase (Epoxide-Forming) (rxn04830_c), EC 2.5.1.18
   1-Nitronaphthalene-7,8-oxide + GSH <=> 1-Nitro-7-hydroxy-8-glutathionyl-7,8-dihydronaphthalene  (cytosol)
   Genes: abs:AZOBR_p1130155

9. 2,3-Dihydro-2-S-Glutathionyl-3-Hydroxy Bromobenzene Glutathione-Lyase (Epoxide-Forming) (rxn04873_c), EC 2.5.1.18
   Bromobenzene-2,3-oxide + GSH <=> 2,3-Dihydro-2-S-glutathionyl-3-hydroxy bromobenzene  (cytosol)
   Genes: abs:AZOBR_p1130155

10. 7,8-dihydro-7-hydroxy-8-S-glutathionyl-benzo[a]pyrene hydrolase (rxn15652_c), EC 2.5.1.18
   Benzo[a]pyrene-cis-7,8-dihydrodiol + GSH <=> 7,8-Dihydro-7-hydroxy-8-S-glutathionyl-benzo[a]pyrene + H2O  (cytosol)
   Genes: abs:AZOBR_p1130155

11. (1S)-Hydroxy-(2S)-Glutathionyl-1,2-Dihydronaphthalene Glutathione-Lyase (Epoxide-Forming) (rxn04811_c), EC 2.5.1.18
   (1S,2R)-Naphthalene epoxide + GSH <=> (1S)-Hydroxy-(2S)-glutathionyl-1,2-dihydronaphthalene  (cytosol)
   Genes: abs:AZOBR_p1130155

12. S-(2,2-Dichloro-1-Hydroxy)Ethyl-Glutathione 2,2-Dichloroacetaldehyde-Lyase (Glutathione-Forming) (rxn04894_c), EC 2.5.1.18
   2,2-Dichloroacetaldehyde + GSH <=> S-(2,2-Dichloro-1-hydroxy)ethyl glutathione  (cytosol)
   Genes: abs:AZOBR_p1130155

13. 4,5-Dihydro-4-Hydroxy-5-S-Glutathionyl-Benzo[A]Pyrene Glutathione-Lyase (Epoxide-Forming) (rxn04886_c), EC 2.5.1.18
   Benzo[a]pyrene-4,5-oxide + GSH <=> 4,5-Dihydro-4-hydroxy-5-S-glutathionyl-benzo[a]pyrene  (cytosol)
   Genes: abs:AZOBR_p1130155

14. 2-Bromoacetaldehyde:Glutathione S-(Formylmethyl)Transferase (rxn31883_c), EC 2.5.1.18
   2-Bromoacetaldehyde + GSH <=> HBr + S-(Formylmethyl)glutathione + H+  (cytosol)
   Genes: abs:AZOBR_p1130155

15. 1,2-Dibromoethane:Glutathione Ethylenetransferase (rxn32152_c), EC 2.5.1.18
   1,2-Dibromoethane + GSH <=> Glutathione episulfonium ion + H+ + 2 HBr  (cytosol)
   Genes: abs:AZOBR_p1130155

16. (1R)-Glutathionyl-(2R)-Hydroxy-1,2-Dihydronaphthalene Glutathione-Lyase (Epoxide-Forming) (rxn04810_c), EC 2.5.1.18
   GSH + (1S,2R)-Naphthalene epoxide <=> (1R)-Glutathionyl-(2R)-hydroxy-1,2-dihydronaphthalene  (cytosol)
   Genes: abs:AZOBR_p1130155

17. 3,4-Dihydro-3-Hydroxy-4-S-Glutathionyl Bromobenzene Glutathione-Lyase (Epoxide-Forming) (rxn04872_c), EC 2.5.1.18
   Bromobenzene-3,4-oxide + GSH <=> 3,4-Dihydro-3-hydroxy-4-S-glutathionyl bromobenzene  (cytosol)
   Genes: abs:AZOBR_p1130155

18. 1-Nitro-5-Glutathionyl-6-Hydroxy-5,6-Dihydronaphthalene Glutathione-Lyase (Epoxide-Forming) (rxn04833_c), EC 2.5.1.18
   GSH + 1-Nitronaphthalene-5,6-oxide <=> 1-Nitro-5-glutathionyl-6-hydroxy-5,6-dihydronaphthalene  (cytosol)
   Genes: abs:AZOBR_p1130155

19. (1R)-Hydroxy-(2R)-Glutathionyl-1,2-Dihydronaphthalene Glutathione-Lyase (Epoxide-Forming) (rxn04809_c), EC 2.5.1.18
   (1R,2S)-Naphthalene epoxide + GSH <=> (1R)-Hydroxy-(2R)-glutathionyl-1,2-dihydronaphthalene  (cytosol)
   Genes: abs:AZOBR_p1130155

20. 1-Nitro-7-Glutathionyl-8-Hydroxy-7,8-Dihydronaphthalene Glutathione-Lyase (Epoxide-Forming) (rxn04831_c), EC 2.5.1.18
   GSH + 1-Nitronaphthalene-7,8-oxide <=> 1-Nitro-7-glutathionyl-8-hydroxy-7,8-dihydronaphthalene  (cytosol)
   Genes: abs:AZOBR_p1130155

Genes: gvg:HMPREF0421_20841, abs:AZOBR_p1130155